Transport, extracellular in Enterococcus faecalis JH1 (part 1 of 2)
Subsystem of AGORA2 Enterococcus faecalis JH1, a genome-scale metabolic model of Enterococcus faecalis JH1, version 2.01. It holds 177 reactions and 196 genes.

1. 1,5-Diaminopentane (cadaverine) export
   1,5-Diaminopentane [cytosol] → 1,5-Diaminopentane [extracellular space]

2. 2-Oxobutanoate transport via proton symport, reversible
   2-Oxobutanoate [extracellular space] + H+ [extracellular space] ⇌ 2-Oxobutanoate [cytosol] + H+ [cytosol]

3. 4-aminobenzoic acid transport via proton symport
   4-Aminobenzoate [extracellular space] + H+ [extracellular space] → 4-Aminobenzoate [cytosol] + H+ [cytosol]

4. 5-Fluorouracil transport via Faciliated Diffusion
   5-Fluorouracil [extracellular space] ⇌ 5-Fluorouracil [cytosol]

5. Acetaldehyde Reversible Transport
   Acetaldehyde [extracellular space] ⇌ Acetaldehyde [cytosol]

6. N-acetylglucosamine transport via proton symport irreversible
   N-acetyl-D-glucosamine [extracellular space] + H+ [extracellular space] → N-acetyl-D-glucosamine [cytosol] + H+ [cytosol]

7. N-Acetyl-D-glucosamine transport via PEP:Pyr PTS, EC 2.7.1.69
   N-acetyl-D-glucosamine [extracellular space] + Phosphoenolpyruvate [cytosol] → N-acetyl-D-glucosamine 6-phosphate(2-) [cytosol] + Pyruvate [cytosol]
   Genes: EFIG_RS07310 and unknown gene and (EFIG_RS06875 or EFIG_RS06870 or EFIG_RS14120) and (EFIG_RS14120 or EFIG_RS06870 or EFIG_RS06875)

8. Transport of Pyruvate Reversible via Proton Symport
   H+ [extracellular space] + Pyruvate [extracellular space] ⇌ H+ [cytosol] + Pyruvate [cytosol]

9. R acetoin diffusion
   (R)-Acetoin [extracellular space] ⇌ (R)-Acetoin [cytosol]

10. acetate transporter
   Acetate [extracellular space] ⇌ Acetate [cytosol]

11. adenine transport in via proton symport
   Adenine [extracellular space] + H+ [extracellular space] → Adenine [cytosol] + H+ [cytosol]

12. Adenosine Transport Cnt3
   Adenosine [extracellular space] + H+ [extracellular space] ⇌ Adenosine [cytosol] + H+ [cytosol]

13. Adenosylcobalamin transport via ABC system
   Adenosylcobalamin [extracellular space] + ATP [cytosol] + H2O [cytosol] → Adenosylcobalamin [cytosol] + ADP [cytosol] + H+ [cytosol] + phosphate [cytosol]
   Genes: 565648.4.1404_54.peg or 565648.4.1405_56.peg

14. L-alanyl-L-aspartate transport via ABC system
   L-alanyl-L-aspartate [extracellular space] + ATP [cytosol] + H2O [cytosol] → ADP [cytosol] + L-alanyl-L-aspartate [cytosol] + H+ [cytosol] + phosphate [cytosol]
   Genes: (EFIG_RS08320 or EFIG_RS10915) or (EFIG_RS08310 or EFIG_RS10925) or (EFIG_RS10910 or EFIG_RS08315) or (EFIG_RS18755 or EFIG_RS12490 or EFIG_RS14110 or EFIG_RS20750 or EFIG_RS09985 or EFIG_RS10930 or EFIG_RS15450 or EFIG_RS11200 or EFIG_RS07765 or EFIG_RS08295 or EFIG_RS11005)

15. L-alanyl-L-glutamine transport via ABC system
   L-alanyl-L-glutamine [extracellular space] + ATP [cytosol] + H2O [cytosol] → ADP [cytosol] + L-alanyl-L-glutamine [cytosol] + H+ [cytosol] + phosphate [cytosol]
   Genes: (EFIG_RS08320 or EFIG_RS10915) or (EFIG_RS10925 or EFIG_RS08310) or (EFIG_RS08315 or EFIG_RS10910) or (EFIG_RS11005 or EFIG_RS11200 or EFIG_RS07765 or EFIG_RS08295 or EFIG_RS10930 or EFIG_RS15450 or EFIG_RS18755 or EFIG_RS12490 or EFIG_RS14110 or EFIG_RS20750 or EFIG_RS09985)

16. L-alanyl-L-glutamate transport via ABC system
   L-alanyl-L-glutamate [extracellular space] + ATP [cytosol] + H2O [cytosol] → ADP [cytosol] + L-alanyl-L-glutamate [cytosol] + H+ [cytosol] + phosphate [cytosol]
   Genes: (EFIG_RS10915 or EFIG_RS08320) or (EFIG_RS08310 or EFIG_RS10925) or (EFIG_RS10910 or EFIG_RS08315) or (EFIG_RS11005 or EFIG_RS08295 or EFIG_RS07765 or EFIG_RS11200 or EFIG_RS15450 or EFIG_RS10930 or EFIG_RS09985 or EFIG_RS20750 or EFIG_RS12490 or EFIG_RS18755 or EFIG_RS14110)

17. L-alanylglycine transport via ABC system
   L-alanylglycine [extracellular space] + ATP [cytosol] + H2O [cytosol] → ADP [cytosol] + L-alanylglycine [cytosol] + H+ [cytosol] + phosphate [cytosol]
   Genes: (EFIG_RS10915 or EFIG_RS08320) or (EFIG_RS10925 or EFIG_RS08310) or (EFIG_RS08315 or EFIG_RS10910) or (EFIG_RS07765 or EFIG_RS11200 or EFIG_RS08295 or EFIG_RS11005 or EFIG_RS20750 or EFIG_RS12490 or EFIG_RS14110 or EFIG_RS18755 or EFIG_RS09985 or EFIG_RS10930 or EFIG_RS15450)

18. L-alanyl-L-histidine transport via ABC system
   L-alanyl-L-histidine [extracellular space] + ATP [cytosol] + H2O [cytosol] → ADP [cytosol] + L-alanyl-L-histidine [cytosol] + H+ [cytosol] + phosphate [cytosol]
   Genes: (EFIG_RS08320 or EFIG_RS10915) or (EFIG_RS10925 or EFIG_RS08310) or (EFIG_RS08315 or EFIG_RS10910) or (EFIG_RS08295 or EFIG_RS11200 or EFIG_RS07765 or EFIG_RS11005 or EFIG_RS09985 or EFIG_RS18755 or EFIG_RS12490 or EFIG_RS14110 or EFIG_RS20750 or EFIG_RS15450 or EFIG_RS10930)

19. L-alanyl-L-leucine transport via ABC system
   L-alanyl-L-leucine [extracellular space] + ATP [cytosol] + H2O [cytosol] → ADP [cytosol] + L-alanyl-L-leucine [cytosol] + H+ [cytosol] + phosphate [cytosol]
   Genes: (EFIG_RS10915 or EFIG_RS08320) or (EFIG_RS10925 or EFIG_RS08310) or (EFIG_RS08315 or EFIG_RS10910) or (EFIG_RS09985 or EFIG_RS20750 or EFIG_RS18755 or EFIG_RS12490 or EFIG_RS14110 or EFIG_RS15450 or EFIG_RS10930 or EFIG_RS08295 or EFIG_RS07765 or EFIG_RS11200 or EFIG_RS11005)

20. Transport of Alanine via Pat4
   L-alanine [extracellular space] ⇌ L-alanine [cytosol]
   Genes: 565648.4.631.peg

21. L-alanyl-L-threonine transport via ABC system
   L-alanyl-L-threonine [extracellular space] + ATP [cytosol] + H2O [cytosol] → ADP [cytosol] + L-alanyl-L-threonine [cytosol] + H+ [cytosol] + phosphate [cytosol]
   Genes: (EFIG_RS10915 or EFIG_RS08320) or (EFIG_RS10925 or EFIG_RS08310) or (EFIG_RS10910 or EFIG_RS08315) or (EFIG_RS14110 or EFIG_RS12490 or EFIG_RS18755 or EFIG_RS20750 or EFIG_RS09985 or EFIG_RS10930 or EFIG_RS15450 or EFIG_RS11200 or EFIG_RS07765 or EFIG_RS08295 or EFIG_RS11005)

22. Allatoin transport in via proton symport
   Allantoin [extracellular space] + H+ [extracellular space] ⇌ Allantoin [cytosol] + H+ [cytosol]
   Genes: EFIG_RS10175 or (EFIG_RS11410 or WP_002391367.1)

23. arbutin transport via PEP:Pyr PTS
   Arbutin [extracellular space] + Phosphoenolpyruvate [cytosol] → Arbutin 6-phosphate [cytosol] + Pyruvate [cytosol]
   Genes: (EFIG_RS18170 or EFIG_RS14575 or EFIG_RS19390) and unknown gene and (EFIG_RS14575 or EFIG_RS18170 or EFIG_RS19390) and (EFIG_RS14575 or EFIG_RS18170 or EFIG_RS19390) and EFIG_RS07310

24. L-arabinose transport via ABC system, EC 3.6.3.17
   L-arabinose [extracellular space] + ATP [cytosol] + H2O [cytosol] → ADP [cytosol] + L-arabinose [cytosol] + H+ [cytosol] + phosphate [cytosol]
   Genes: (EFIG_RS16965 and EFIG_RS16960 and EFIG_RS16970) or EFIG_RS08445

25. L-arginine transport via ABC system, EC 3.6.3.21
   L-arginine [extracellular space] + ATP [cytosol] + H2O [cytosol] → ADP [cytosol] + L-arginine [cytosol] + H+ [cytosol] + phosphate [cytosol]
   Genes: 565648.4.231_30.peg

26. Y+Lat2 Utilized Transport
   L-arginine [extracellular space] + Ornithine [cytosol] ⇌ L-arginine [cytosol] + Ornithine [extracellular space]
   Genes: 565648.4.1266.peg

27. L arginine transport in via proton symport
   L-arginine [extracellular space] + H+ [extracellular space] → L-arginine [cytosol] + H+ [cytosol]

28. arsenobetaine transport in via ABC system
   Arsenobetaine [extracellular space] + ATP [cytosol] + H2O [cytosol] → ADP [cytosol] + Arsenobetaine [cytosol] + H+ [cytosol] + phosphate [cytosol]
   Genes: EFIG_RS18360 and EFIG_RS18365 and EFIG_RS18365

29. L-asparagine reversible transport via proton symport
   L-asparagine [extracellular space] + H+ [extracellular space] ⇌ L-asparagine [cytosol] + H+ [cytosol]

30. L-aspartate reversible transport via proton symport
   L-aspartate [extracellular space] + H+ [extracellular space] ⇌ L-aspartate [cytosol] + H+ [cytosol]

31. Calcium transport via proton antiport, irreversible
   calcium(2+) [extracellular space] + H+ [cytosol] → calcium(2+) [cytosol] + H+ [extracellular space]

32. Cob(1)alamin transport via ABC system, EC 3.6.3.33
   ATP [cytosol] + Cob(I)alamin [extracellular space] + H2O [cytosol] → ADP [cytosol] + Cob(I)alamin [cytosol] + H+ [cytosol] + phosphate [cytosol]
   Genes: EFIG_RS14720 and EFIG_RS14725 and unknown gene and EFIG_RS14730

33. Cob(II)alamin transport via ABC system
   ATP [cytosol] + Cob(II)alamin [extracellular space] + H2O [cytosol] → ADP [cytosol] + Cob(II)alamin [cytosol] + H+ [cytosol] + phosphate [cytosol]
   Genes: EFIG_RS14720 and EFIG_RS14725 and EFIG_RS14730

34. cadmium transport out via ABC system, EC 3.6.3.3, 3.6.3.46
   ATP [cytosol] + Cadmium [cytosol] + H2O [cytosol] → ADP [cytosol] + Cadmium [extracellular space] + H+ [cytosol] + phosphate [cytosol]
   Genes: EFIG_RS13905 or EFIG_RS19520 or EFIG_RS08145 or EFIG_RS18290 or EFIG_RS07530

35. cellobiose transport via PEPPyr PTS
   cellobiose [extracellular space] + Phosphoenolpyruvate [cytosol] → 6-Phospho-beta-D-glucosyl-(1,4)-D-glucose [cytosol] + Pyruvate [cytosol]
   Genes: ((EFIG_RS08830 or EFIG_RS08860 or EFIG_RS07975 or EFIG_RS14210 or EFIG_RS09280 or EFIG_RS19495) and EFIG_RS08855) or (EFIG_RS09285 or EFIG_RS15355 or EFIG_RS08850 or EFIG_RS08825)

36. L-cysteinylglycine transport via ABC system
   ATP [cytosol] + L-cysteinylglycine [extracellular space] + H2O [cytosol] → ADP [cytosol] + L-cysteinylglycine [cytosol] + H+ [cytosol] + phosphate [cytosol]
   Genes: (EFIG_RS10915 or EFIG_RS08320) or (EFIG_RS08310 or EFIG_RS10925) or (EFIG_RS08315 or EFIG_RS10910) or (EFIG_RS07765 or EFIG_RS11200 or EFIG_RS08295 or EFIG_RS11005 or EFIG_RS20750 or EFIG_RS12490 or EFIG_RS18755 or EFIG_RS14110 or EFIG_RS09985 or EFIG_RS10930 or EFIG_RS15450)

37. choline transport via ABC system
   ATP [cytosol] + Choline [extracellular space] + H2O [cytosol] → ADP [cytosol] + Choline [cytosol] + H+ [cytosol] + phosphate [cytosol]
   Genes: EFIG_RS08105 and EFIG_RS08095 and EFIG_RS08110 and EFIG_RS08100

38. Choline ABC transport
   ATP [cytosol] + Choline sulfate [extracellular space] + H2O [cytosol] → ADP [cytosol] + Choline sulfate [cytosol] + H+ [cytosol] + phosphate [cytosol]
   Genes: EFIG_RS08095 and EFIG_RS08100 and EFIG_RS08110 and EFIG_RS08105

39. citrate transport in via proton symport
   Citrate [extracellular space] + H+ [extracellular space] → Citrate [cytosol] + H+ [cytosol]

40. CO2 Transporter via Diffusion
   CO2 [extracellular space] ⇌ CO2 [cytosol]

41. cobalt transport in/out via permease (no H+)
   Co2+ [cytosol] ⇌ Co2+ [extracellular space]
   Genes: EFIG_RS08700

42. L-carnitine transport via ABC system
   ATP [cytosol] + L-Carnitine [extracellular space] + H2O [cytosol] → ADP [cytosol] + L-Carnitine [cytosol] + H+ [cytosol] + phosphate [cytosol]
   Genes: EFIG_RS08100 and EFIG_RS08095 and EFIG_RS08110 and EFIG_RS08105

43. cytosine transport in via proton symport
   cytosine [extracellular space] + H+ [extracellular space] → cytosine [cytosol] + H+ [cytosol]
   Genes: (WP_002391543.1 and unknown gene) or EFIG_RS10175

44. Crotono-betaine ABC transport
   ATP [cytosol] + crotonobetaine [extracellular space] + H2O [cytosol] → ADP [cytosol] + crotonobetaine [cytosol] + H+ [cytosol] + phosphate [cytosol]
   Genes: EFIG_RS18365 and EFIG_RS18360 and EFIG_RS18365

45. L-cysteine reversible transport via proton symport
   L-cysteine [extracellular space] + H+ [extracellular space] ⇌ L-cysteine [cytosol] + H+ [cytosol]

46. Gemcitabine (2,2-difluorodeoxycytidine) Purine nucleoside ABC transporter
   ATP [cytosol] + Gemcitabine [extracellular space] + H2O [cytosol] → ADP [cytosol] + Gemcitabine [cytosol] + H+ [cytosol] + phosphate [cytosol]
   Genes: 565648.4.1234_25.peg or 565648.4.1235_24.peg or 565648.4.1236_23.peg or 565648.4.1237_22.peg or 565648.4.1238_22.peg

47. 2,2-Difluorodeoxyuridine export
   2,2-Difluorodeoxyuridine [cytosol] → 2,2-Difluorodeoxyuridine [extracellular space]
   Genes: 565648.4.1234_25.peg or 565648.4.1235_24.peg or 565648.4.1236_23.peg or 565648.4.1237_22.peg or 565648.4.1238_22.peg

48. L-Dopa/Dopamine antiport
   L-dopa [extracellular space] + Dopamine [cytosol] ⇌ L-dopa [cytosol] + Dopamine [extracellular space]
   Genes: 565648.4.419.peg

49. L-Dopa/Dopamine antiport via Na+ and proton
   L-dopa [extracellular space] + Dopamine [cytosol] + H+ [cytosol] + Sodium [extracellular space] ⇌ L-dopa [cytosol] + Dopamine [extracellular space] + H+ [extracellular space] + Sodium [cytosol]
   Genes: 565648.4.420.peg

50. Deoxyribose transport via ABC system
   ATP [cytosol] + 2-deoxy-D-ribose [extracellular space] + H2O [cytosol] → ADP [cytosol] + 2-deoxy-D-ribose [cytosol] + H+ [cytosol] + phosphate [cytosol]
   Genes: unknown genes and EFIG_RS11585 and unknown gene

51. Ethanolamine transport in via proton symport
   Ethanolamine [extracellular space] + H+ [extracellular space] → Ethanolamine [cytosol] + H+ [cytosol]
   Genes: EFIG_RS14630

52. ethanol reversible transport via proton symport
   Ethanol [extracellular space] + H+ [extracellular space] ⇌ Ethanol [cytosol] + H+ [cytosol]

53. 5-fluorocytosine transport via Faciliated Diffusion
   5-Fluorocytosine [extracellular space] ⇌ 5-Fluorocytosine [cytosol]

54. iron (II) transport via ABC system
   ATP [cytosol] + Fe2+ [extracellular space] + H2O [cytosol] → ADP [cytosol] + Fe2+ [cytosol] + H+ [cytosol] + phosphate [cytosol]
   Genes: EFIG_RS20080 or WP_002372418.1

55. iron (III) transport via ABC system, EC 3.6.3.30
   ATP [cytosol] + Fe3+ [extracellular space] + H2O [cytosol] → ADP [cytosol] + Fe3+ [cytosol] + H+ [cytosol] + phosphate [cytosol]

56. Ferrichrome transport via ABC module
   ATP [cytosol] + Ferrichrome [extracellular space] + H2O [cytosol] → ADP [cytosol] + Ferrichrome [cytosol] + H+ [cytosol] + phosphate [cytosol]
   Genes: (EFIG_RS11000 and (EFIG_RS10985 or EFIG_RS10990) and EFIG_RS10995) or (EFIG_RS12075 and unknown genes

57. Folate Transport by ABCa11
   ATP [cytosol] + Folate [cytosol] + H2O [cytosol] → ADP [cytosol] + Folate [extracellular space] + H+ [cytosol] + phosphate [cytosol]
   Genes: 565648.4.275_25.peg

58. Folate secretion
   Folate [cytosol] → Folate [extracellular space]

59. formate transport in via proton symport
   Formate [extracellular space] + H+ [extracellular space] ⇌ Formate [cytosol] + H+ [cytosol]
   Genes: EFIG_RS11060 or EFIG_RS13845

60. D-fructose transport via PEP:Pyr PTS
   D-Fructose [extracellular space] + Phosphoenolpyruvate [cytosol] → D-Fructose 1-phosphate [cytosol] + Pyruvate [cytosol]
   Genes: unknown gene and (EFIG_RS14140 or EFIG_RS14135 or EFIG_RS07340 or EFIG_RS14145) and EFIG_RS07310 and (EFIG_RS14135 or EFIG_RS07340 or EFIG_RS14145) and (EFIG_RS14135 or EFIG_RS07340 or EFIG_RS14145)

61. Transport of D-Fructose via Uniport
   D-Fructose [extracellular space] ⇌ D-Fructose [cytosol]

62. Galactitol transport via PEP:Pyr PTS
   galactitol [extracellular space] + Phosphoenolpyruvate [cytosol] → Galactitol 1-phosphate [cytosol] + Pyruvate [cytosol]
   Genes: unknown genes and EFIG_RS07310

63. D-galactose transport via ABC system, EC 3.6.3.17
   ATP [cytosol] + D-Galactose [extracellular space] + H2O [cytosol] → ADP [cytosol] + D-Galactose [cytosol] + H+ [cytosol] + phosphate [cytosol]

64. Galactose Transport (Uniport)
   D-Galactose [extracellular space] ⇌ D-Galactose [cytosol]

65. D-glucosamine transport via PEP:Pyr PTS
   D-Glucosamine [extracellular space] + Phosphoenolpyruvate [cytosol] → D-Glucosamine 6-phosphate [cytosol] + Pyruvate [cytosol]
   Genes: unknown gene and EFIG_RS07310

66. gbbtn[c] ABC transport
   ATP [cytosol] + gamma-butyrobetaine [extracellular space] + H2O [cytosol] → ADP [cytosol] + gamma-butyrobetaine [cytosol] + H+ [cytosol] + phosphate [cytosol]
   Genes: EFIG_RS18365 and EFIG_RS18365 and EFIG_RS18360

67. D-gluconate transport via proton symport, reversible
   D-gluconate [extracellular space] + H+ [extracellular space] ⇌ D-gluconate [cytosol] + H+ [cytosol]

68. D-glucose transport via ABC system, EC 3.6.3.17
   ATP [cytosol] + D-glucose [extracellular space] + H2O [cytosol] → ADP [cytosol] + D-glucose [cytosol] + H+ [cytosol] + phosphate [cytosol]
   Genes: (EFIG_RS16965 and EFIG_RS16960 and EFIG_RS16970) or EFIG_RS08445

69. D-glucose transport via PEP:Pyr PTS
   D-glucose [extracellular space] + Phosphoenolpyruvate [cytosol] → D-Glucose 6-phosphate [cytosol] + Pyruvate [cytosol]
   Genes: (unknown gene and EFIG_RS17630 and unknown genes and EFIG_RS17630 and EFIG_RS07310 and unknown gene) or ((EFIG_RS12645 or EFIG_RS08540) and (EFIG_RS08540 or EFIG_RS12645))

70. L-glutamine transport via ABC system, EC 3.6.3.21
   ATP [cytosol] + L-glutamine [extracellular space] + H2O [cytosol] → ADP [cytosol] + L-glutamine [cytosol] + H+ [cytosol] + phosphate [cytosol]
   Genes: 565648.4.1436_24.peg

71. L-glutamate transport via proton symport, reversible
   L-glutamate [extracellular space] + H+ [extracellular space] ⇌ L-glutamate [cytosol] + H+ [cytosol]
   Genes: EFIG_RS19685

72. Glycyl-L-asparagine transport via ABC system
   ATP [cytosol] + Glycyl-L-asparagine [extracellular space] + H2O [cytosol] → ADP [cytosol] + Glycyl-L-asparagine [cytosol] + H+ [cytosol] + phosphate [cytosol]
   Genes: (EFIG_RS08320 or EFIG_RS10915) or (EFIG_RS10925 or EFIG_RS08310) or (EFIG_RS08315 or EFIG_RS10910) or (EFIG_RS15450 or EFIG_RS10930 or EFIG_RS09985 or EFIG_RS20750 or EFIG_RS18755 or EFIG_RS12490 or EFIG_RS14110 or EFIG_RS11005 or EFIG_RS08295 or EFIG_RS07765 or EFIG_RS11200)

73. Glycyl-L-aspartate transport via ABC system
   ATP [cytosol] + Glycyl-L-aspartate [extracellular space] + H2O [cytosol] → ADP [cytosol] + Glycyl-L-aspartate [cytosol] + H+ [cytosol] + phosphate [cytosol]
   Genes: (EFIG_RS10915 or EFIG_RS08320) or (EFIG_RS08310 or EFIG_RS10925) or (EFIG_RS08315 or EFIG_RS10910) or (EFIG_RS15450 or EFIG_RS10930 or EFIG_RS09985 or EFIG_RS20750 or EFIG_RS14110 or EFIG_RS12490 or EFIG_RS18755 or EFIG_RS11005 or EFIG_RS08295 or EFIG_RS07765 or EFIG_RS11200)

74. Glycine betaine transport via ABC system
   ATP [cytosol] + glycine betaine [extracellular space] + H2O [cytosol] → ADP [cytosol] + glycine betaine [cytosol] + H+ [cytosol] + phosphate [cytosol]
   Genes: (EFIG_RS18365 and EFIG_RS18360 and EFIG_RS18365) or EFIG_RS07130 or EFIG_RS07135 or EFIG_RS18360

75. Gly-Cys ABC transporter
   ATP [cytosol] + Gly-Cys [extracellular space] + H2O [cytosol] → ADP [cytosol] + Gly-Cys [cytosol] + H+ [cytosol] + phosphate [cytosol]
   Genes: (EFIG_RS08320 or EFIG_RS10915) or (EFIG_RS08310 or EFIG_RS10925) or (EFIG_RS08315 or EFIG_RS10910) or (EFIG_RS11005 or EFIG_RS08295 or EFIG_RS07765 or EFIG_RS11200 or EFIG_RS15450 or EFIG_RS10930 or EFIG_RS09985 or EFIG_RS20750 or EFIG_RS18755 or EFIG_RS12490 or EFIG_RS14110)

76. Glycerol Transport via Channel
   Glycerol [cytosol] ⇌ Glycerol [extracellular space]
   Genes: EFIG_RS15860

77. Glycyl-L-glutamine transport via ABC system
   ATP [cytosol] + Glycyl-L-glutamine [extracellular space] + H2O [cytosol] → ADP [cytosol] + Glycyl-L-glutamine [cytosol] + H+ [cytosol] + phosphate [cytosol]
   Genes: (EFIG_RS10915 or EFIG_RS08320) or (EFIG_RS10925 or EFIG_RS08310) or (EFIG_RS08315 or EFIG_RS10910) or (EFIG_RS11005 or EFIG_RS11200 or EFIG_RS07765 or EFIG_RS08295 or EFIG_RS10930 or EFIG_RS15450 or EFIG_RS12490 or EFIG_RS18755 or EFIG_RS14110 or EFIG_RS20750 or EFIG_RS09985)

78. Glycyl-L-glutamate transport via ABC system
   ATP [cytosol] + Glycyl-L-glutamate [extracellular space] + H2O [cytosol] → ADP [cytosol] + Glycyl-L-glutamate [cytosol] + H+ [cytosol] + phosphate [cytosol]
   Genes: (EFIG_RS08320 or EFIG_RS10915) or (EFIG_RS08310 or EFIG_RS10925) or (EFIG_RS08315 or EFIG_RS10910) or (EFIG_RS11005 or EFIG_RS08295 or EFIG_RS11200 or EFIG_RS07765 or EFIG_RS15450 or EFIG_RS10930 or EFIG_RS09985 or EFIG_RS14110 or EFIG_RS12490 or EFIG_RS18755 or EFIG_RS20750)

79. Transport of Glycylleucine by the Apical Pept1 Amino Acid Transporters
   Glycylleucine [extracellular space] + H+ [extracellular space] → Glycylleucine [cytosol] + H+ [cytosol]
   Genes: (EFIG_RS08320 or EFIG_RS10915) or (EFIG_RS10925 or EFIG_RS08310) or (EFIG_RS10910 or EFIG_RS08315) or (EFIG_RS11005 or EFIG_RS08295 or EFIG_RS07765 or EFIG_RS11200 or EFIG_RS15450 or EFIG_RS10930 or EFIG_RS09985 or EFIG_RS20750 or EFIG_RS14110 or EFIG_RS12490 or EFIG_RS18755)

80. Glycyl-L-methionine transport via ABC system
   ATP [cytosol] + Glycyl-L-methionine [extracellular space] + H2O [cytosol] → ADP [cytosol] + Glycyl-L-methionine [cytosol] + H+ [cytosol] + phosphate [cytosol]
   Genes: (EFIG_RS10915 or EFIG_RS08320) or (EFIG_RS10925 or EFIG_RS08310) or (EFIG_RS10910 or EFIG_RS08315) or (EFIG_RS11005 or EFIG_RS11200 or EFIG_RS07765 or EFIG_RS08295 or EFIG_RS10930 or EFIG_RS15450 or EFIG_RS12490 or EFIG_RS18755 or EFIG_RS14110 or EFIG_RS20750 or EFIG_RS09985)

81. Glycyl-L-phenylalanine transport via ABC system
   ATP [cytosol] + Glycylphenylalanine [extracellular space] + H2O [cytosol] → ADP [cytosol] + Glycylphenylalanine [cytosol] + H+ [cytosol] + phosphate [cytosol]
   Genes: (EFIG_RS10915 or EFIG_RS08320) or (EFIG_RS08310 or EFIG_RS10925) or (EFIG_RS10910 or EFIG_RS08315) or (EFIG_RS07765 or EFIG_RS11200 or EFIG_RS08295 or EFIG_RS11005 or EFIG_RS20750 or EFIG_RS14110 or EFIG_RS12490 or EFIG_RS18755 or EFIG_RS09985 or EFIG_RS10930 or EFIG_RS15450)